# Cardiolipin Biosynthesis CL(16:0/i-17:0/18:0/i-22:0) (SMP0283078)

Organism: Mus musculus
Category: Metabolite Pathway / Metabolic

## Summary
Cardiolipin (CL) is an important component of the inner mitochondrial membrane where it constitutes about 20% of the total lipid composition. It is essential for the optimal function of numerous enzymes that are involved in mitochondrial energy metabolism (Wikipedia). Cardiolipin biosynthesis occurs mainly in the mitochondria, but there also exists an alternative synthesis route for CDP-diacylglycerol that takes place in the endoplasmic reticulum. This second route may supplement this pathway. All membrane-localized enzymes are coloured dark green in the image. First, dihydroxyacetone phosphate (or glycerone phosphate) from glycolysis is used by the cytosolic enzyme glycerol-3-phosphate dehydrogenase [NAD(+)] to synthesize sn-glycerol 3-phosphate. Second, the mitochondrial outer membrane enzyme glycerol-3-phosphate acyltransferase esterifies an acyl-group to the sn-1 position of sn-glycerol 3-phosphate to form 1-acyl-sn-glycerol 3-phosphate (lysophosphatidic acid or LPA). Third, the enzyme 1-acyl-sn-glycerol-3-phosphate acyltransferase converts LPA into phosphatidic acid (PA or 1,2-diacyl-sn-glycerol 3-phosphate) by esterifying an acyl-group to the sn-2 position of the glycerol backbone. PA is then transferred to the inner mitochondrial membrane to continue cardiolipin synthesis. Fourth, magnesium-dependent phosphatidate cytidylyltransferase catalyzes the conversion of PA into CDP-diacylglycerol. Fifth, CDP-diacylglycerol--glycerol-3-phosphate 3-phosphatidyltransferase synthesizes phosphatidylglycerophosphate (PGP). Sixth, phosphatidylglycerophosphatase and protein-tyrosine phosphatase dephosphorylates PGP to form phosphatidylglycerol (PG). Last, cardiolipin synthase catalyzes the synthesis of cardiolipin by transferring a phosphatidyl group from a second CDP-diacylglycerol to PG. It requires a divalent metal cation cofactor.

## References
PMID 3027100, PMID 3755721, PMID 3015943, PMID 1721057, PMID 16682971, PMID 16141072